One subsystem of W292_S349.asm1 (Gibbons-Lab/2023_cdiff_venturelli), a genome-scale metabolic model of an organism or community that the file does not name: 11 reactions and 14 genes.
The model file names no subsystems; reactions are grouped by the subsystem or pathway that their identifiers have in BiGG, VMH, KEGG or MetaCyc, so a group may be only a fragment of its pathway.

reaction | equation | compartment | EC | gene rule | PMID
Alanyl aminopeptidase (cys-gly) | Cys Gly + H2O → L-Cysteine + Glycine | cytosol | 3.4.11.1, 3.4.11.2, 3.4.11.23, 3.4.13.-, 3.4.13.18 | W292_S349_k141_67_238 or W292_S349_k141_8_167 or W292_S349_k141_95_393 or (W292_S349_k141_78_41 and W292_S349_k141_83_25) | -
Cysteine Desulfhydrase | L-Cysteine + H2O → Hydrogen sulfide + Ammonium + Pyruvate | cytosol | 4.4.1.1, 4.4.1.28, 4.4.1.8 | W292_S349_k141_59_53 or W292_S349_k141_67_239 or W292_S349_k141_67_24 or W292_S349_k141_95_108 | -
Cysteine synthase | O-Acetyl-L-serine + Hydrogen sulfide → Acetate + L-Cysteine + H+ | cytosol | 2.5.1.47, 2.5.1.65 | W292_S349_k141_60_321 or W292_S349_k141_78_44 | -
Cysteine transaminase | 2-Oxoglutarate + L-Cysteine → L-Glutamate + Mercaptopyruvate | cytosol | 2.6.1.1, 2.6.1.3 | - | -
3-mercaptopyruvate sulfurtransferase | Hydrogen cyanide + Mercaptopyruvate → H+ + Pyruvate + Thiocyanate | cytosol | 2.8.1.2 | W292_S349_k141_78_103 | -
Cysteine synthase | O-Acetyl-L-serine + Hydrogen sulfide → Acetate + L-Cysteine + H+ | cytosol | 2.5.1.47, 2.5.1.65 | W292_S349_k141_60_321 | -
Serine O-acetyltransferase | Acetyl-CoA + L-Serine ⇌ O-Acetyl-L-serine + CoA | cytosol | 2.3.1.30 | W292_S349_k141_78_43 | -
Cysteine synthase  Thiosulfate | O-Acetyl-L-serine + Reduced thioredoxin + Thiosulfate → Acetate + L-Cysteine + H+ + Sulfite + Oxidized thioredoxin | cytosol | 2.5.1.47, 2.5.1.49, 4.2.99.8 | W292_S349_k141_60_321 | -
Sulfite reductase (NADPH2) | 5 H+ + 3 NADPH + Sulfite → 3 H2O + Hydrogen sulfide + 3 NADP+ | cytosol | 1.8.1.2 | W292_S349_k141_60_184 | -
O-acetyl-L-serine sulfhydrylase | O-Acetyl-L-serine + Thiosulfate → Acetate + S-Sulfo-L-cysteine | cytosol | 2.5.1.47 | W292_S349_k141_60_321 | -
S-sulfo-L-cysteine sulfite lyase | 2 Reduced glutathione + S-Sulfo-L-cysteine → L-Cysteine + Oxidized glutathione + H+ + Sulfite | cytosol | - | - | -

Genes: W292_S349_k141_60_321, W292_S349_k141_67_238, W292_S349_k141_8_167, W292_S349_k141_95_393, W292_S349_k141_78_41, W292_S349_k141_83_25, W292_S349_k141_59_53, W292_S349_k141_67_239, W292_S349_k141_67_24, W292_S349_k141_95_108, W292_S349_k141_78_44, W292_S349_k141_78_103, W292_S349_k141_78_43, W292_S349_k141_60_184

Subsystem: Cysteine Metabolism